Amino sugar and nucleotide sugar metabolism - Synechococcus sp. CBW1002
KEGG pathway synz00520
Organism: Synechococcus sp. CBW1002 (Prokaryotes > Bacteria > Cyanobacteriota > Synechococcus)
The steps and any description are KEGG's general ones. This genome's genes are matched to them by orthology.
Only part of this genome's gene assignments is listed here.
Class: Metabolism > Glycan biosynthesis and metabolism

## UDP-MurNAc biosynthesis, Fru-6P => UDP-MurNAc (module M00995, complete in this genome)
(1) D-Fructose 6-phosphate => D-Glucosamine 6-phosphate. L-Glutamine + D-Fructose 6-phosphate <=> L-Glutamate + D-Glucosamine 6-phosphate (R00768, EC 2.6.1.16). Catalysed by glutamine---fructose-6-phosphate transaminase (isomerizing): glmS (H8F24_04515).
(2) D-Glucosamine 6-phosphate <=> alpha-D-Glucosamine 1-phosphate. alpha-D-Glucosamine 1-phosphate <=> D-Glucosamine 6-phosphate (R02060, EC 5.4.2.10). Catalysed by phosphoglucosamine mutase: H8F24_07790.
(3) alpha-D-Glucosamine 1-phosphate => N-Acetyl-alpha-D-glucosamine 1-phosphate. Acetyl-CoA + alpha-D-Glucosamine 1-phosphate <=> CoA + N-Acetyl-alpha-D-glucosamine 1-phosphate (R05332, EC 2.3.1.157). Catalysed by bifunctional UDP-N-acetylglucosamine pyrophosphorylase / glucosamine-1-phosphate N-acetyltransferase: glmU (H8F24_15105).
(4) N-Acetyl-alpha-D-glucosamine 1-phosphate => UDP-N-acetyl-alpha-D-glucosamine. UTP + N-Acetyl-alpha-D-glucosamine 1-phosphate <=> Diphosphate + UDP-N-acetyl-alpha-D-glucosamine (R00416, EC 2.7.7.23). Catalysed by bifunctional UDP-N-acetylglucosamine pyrophosphorylase / glucosamine-1-phosphate N-acetyltransferase: glmU.
(5) UDP-N-acetyl-alpha-D-glucosamine => UDP-N-acetyl-3-(1-carboxyvinyl)-D-glucosamine. Phosphoenolpyruvate + UDP-N-acetyl-alpha-D-glucosamine <=> UDP-N-acetyl-3-(1-carboxyvinyl)-D-glucosamine + Orthophosphate (R00660, EC 2.5.1.7). Catalysed by UDP-N-acetylglucosamine 1-carboxyvinyltransferase: murA (H8F24_10095).
(6) UDP-N-acetyl-3-(1-carboxyvinyl)-D-glucosamine => UDP-N-acetylmuramate. UDP-N-acetylmuramate + NAD+ <=> UDP-N-acetyl-3-(1-carboxyvinyl)-D-glucosamine + NADH + H+ (R03191, EC 1.3.1.98). Catalysed by UDP-N-acetylmuramate dehydrogenase: murB (H8F24_05260). Alternatively: UDP-N-acetylmuramate + NADP+ <=> UDP-N-acetyl-3-(1-carboxyvinyl)-D-glucosamine + NADPH + H+ (R03192, EC 1.3.1.98). Catalysed by UDP-N-acetylmuramate dehydrogenase: murB.

## Further reactions
alpha-D-Glucose => alpha-D-Glucose 6-phosphate. ATP + alpha-D-Glucose <=> ADP + alpha-D-Glucose 6-phosphate (R01786, EC 2.7.1.2). Catalysed by glucokinase: glk (H8F24_15225); glucokinase: H8F24_15260.
UDP-glucose <=> UDP-alpha-D-galactose (R00291, EC 5.1.3.2). Catalysed by UDP-glucose 4-epimerase: galE (H8F24_04770), galE (H8F24_13575).
UDP-N-acetyl-alpha-D-glucosamine <=> UDP-N-acetyl-D-mannosamine (R00420, EC 5.1.3.14). Catalysed by UDP-N-acetylglucosamine 2-epimerase (non-hydrolysing): wecB (H8F24_11050).
N-Acetylmuramic acid 6-phosphate <=> N-Acetyl-D-glucosamine 6-phosphate. (R)-Lactate + N-Acetyl-D-glucosamine 6-phosphate <=> N-Acetylmuramic acid 6-phosphate + H2O (R08555, EC 4.2.1.126). Catalysed by N-acetylmuramic acid 6-phosphate etherase: murQ (H8F24_16410).
D-Glucose 1-phosphate => dTDP-glucose. dTTP + D-Glucose 1-phosphate <=> Diphosphate + dTDP-glucose (R02328, EC 2.7.7.24). Catalysed by glucose-1-phosphate thymidylyltransferase: rfbA (H8F24_01095).
D-Fructose => D-Fructose 6-phosphate. ATP + D-Fructose <=> ADP + D-Fructose 6-phosphate (R00760, EC 2.7.1.4). Catalysed by fructokinase: H8F24_06310.

## Modules complete in this genome
UDP-Glc biosynthesis, Glc => UDP-Glc (M00549)
UDP-GlcNAc biosynthesis, prokaryotes, Fru-6P => UDP-GlcNAc (M00909)
UDP-MurNAc biosynthesis, Fru-6P => UDP-MurNAc (M00995)
